SRR9220674.asm1 (Gibbons-Lab/2021_microbiome_course_data): Vitamins and Cofactor Biosynthesis
Organism: an organism or community that the file does not name
9 reactions and 4 genes.
The model file names no subsystems; reactions are grouped by the subsystem or pathway that their identifiers have in BiGG, VMH, KEGG or MetaCyc, so a group may be only a fragment of its pathway.

- Adenosyl-cobyric acid + 1-Aminopropan-2-ol + ATP => Adenosyl cobinamide + ADP + H+ + Phosphate in the cytosol. Adenosylcobinamide-phosphate synthase (EC 6.3.1.10), encoded by k141_60_7.
- Adenosyl-cobyric acid + D-1-Aminopropan-2-ol O-phosphate + ATP => Adenosyl cobinamide phosphate + ADP + H+ + Phosphate in the cytosol. Adenosylcobinamide-phosphate synthase (EC 6.3.1.10), encoded by k141_60_7.
- 4-Amino-5-hydroxymethyl-2-methylpyrimidine + CTP => 4-Amino-2-methyl-5-phosphomethylpyrimidine + CDP + H+ in the cytosol. Hydroxymethylpyrimidine kinase (CTP), encoded by k141_27_5.
- 4-Amino-5-hydroxymethyl-2-methylpyrimidine + UTP => 4-Amino-2-methyl-5-phosphomethylpyrimidine + H+ + UDP in the cytosol. Hydroxymethylpyrimidine kinase (UTP), encoded by k141_27_5.
- 4-Amino-5-hydroxymethyl-2-methylpyrimidine + GTP => 4-Amino-2-methyl-5-phosphomethylpyrimidine + GDP + H+ in the cytosol. Hydroxymethylpyrimidine kinase (GTP), encoded by k141_27_5.
- FADH2 + H+ + 5,10-Methylenetetrahydrofolate => 5-Methyltetrahydrofolate + FAD in the cytosol. 5,10-methylenetetrahydrofolate reductase (FADH2) (EC 1.7.99.5), encoded by k141_14_15.
- D-4'-Phosphopantothenate + CTP + L-Cysteine => N-((R)-4-Phosphopantothenoyl)-L-cysteine + CDP + H+ + Phosphate in the cytosol. Phosphopantothenate-cysteine ligase (EC 6.3.2.5), encoded by k141_36_19.
- 5-amino-1-(5-phospho-D-ribosyl)imidazole => 5-hydroxybenzimidazole + Formate + Ammonium + Phosphate in the cytosol. 5-hydroxybenzimidazole synthase, no gene assigned.
- 5-hydroxybenzimidazole + 2 S-Adenosyl-L-methionine + NADPH => 2 S-Adenosyl-L-homocysteine + 5,6-Dimethylbenzimidazole + H2O + H+ + NADP+ in the cytosol. 5-hydroxybenzimidazole methyltransferase, no gene assigned.